A KEGG organism pathway
Organism: Pantoea sp. PSNIH2 (Prokaryotes > Bacteria > Enterobacteria > Pantoea)
Projected from a reference pathway through KEGG orthologs, so not all of it need apply to this organism.

[Reaction sequence 1]
1) D-Glucose 1-phosphate => ADP-glucose. ATP + D-Glucose 1-phosphate <=> Diphosphate + ADP-glucose (R00948, EC 2.7.7.27). Catalysed by glucose-1-phosphate adenylyltransferase: glgC (PSNIH2_18750).
2) ADP-glucose => Amylose. ADP-glucose + Amylose <=> ADP + Amylose (R02421, EC 2.4.1.21). Catalysed by starch synthase: glgA (PSNIH2_18755).
3) Amylose <=> Starch (R02110, EC 2.4.1.18). Catalysed by 1,4-alpha-glucan branching enzyme: PSNIH2_18740.
4) Starch => Maltodextrin. Starch + n H2O <=> (n+1) Maltodextrin (R11261, EC 3.2.1.68). Catalysed by isoamylase: PSNIH2_13285.
5) Maltodextrin <=> 1-alpha-D-[(1->4)-alpha-D-Glucosyl](n-1)-alpha-D-glucopyranoside (R01824, EC 5.4.99.15). Catalysed by (1->4)-alpha-D-glucan 1-alpha-D-glucosylmutase: PSNIH2_13280.
6) 1-alpha-D-[(1->4)-alpha-D-Glucosyl](n-1)-alpha-D-glucopyranoside => alpha,alpha-Trehalose. 1-alpha-D-[(1->4)-alpha-D-Glucosyl](n-1)-alpha-D-glucopyranoside + H2O <=> alpha,alpha-Trehalose + Maltodextrin (R11256, EC 3.2.1.141). Catalysed by maltooligosyltrehalose trehalohydrolase: PSNIH2_13275.

[Reaction sequence 2]
1) Starch => D-Glucose 1-phosphate. Starch + Orthophosphate <=> Amylose + D-Glucose 1-phosphate (R02111, EC 2.4.1.1). Catalysed by glycogen phosphorylase: PSNIH2_18760, PSNIH2_18790; 4-alpha-glucanotransferase: malQ (PSNIH2_18795); glycogen debranching enzyme: PSNIH2_18745.
2) D-Glucose 1-phosphate <=> D-Glucose 6-phosphate (R08639, EC 5.4.2.2). Catalysed by phosphoglucomutase: PSNIH2_12095.

[Further reactions]
D-Glucose 1-phosphate => UDP-glucose. UTP + D-Glucose 1-phosphate <=> Diphosphate + UDP-glucose (R00289, EC 2.7.7.9). Catalysed by UTP--glucose-1-phosphate uridylyltransferase: PSNIH2_05125, PSNIH2_07390.
D-Glucose => D-Glucose 6-phosphate. ATP + D-Glucose <=> ADP + D-Glucose 6-phosphate (R00299, EC 2.7.1.2). Catalysed by glucokinase: glk (PSNIH2_03835).
alpha,alpha-Trehalose => D-Glucose. alpha,alpha-Trehalose + H2O <=> 2 D-Glucose (R00010, EC 3.2.1.28). Catalysed by alpha,alpha-trehalase: treA (PSNIH2_09505).
D-Glucose 6-phosphate <=> D-Fructose 6-phosphate (R00771, EC 5.3.1.9). Catalysed by glucose-6-phosphate isomerase: pgi (PSNIH2_19590).
UDP-glucose + D-Glucose 6-phosphate => alpha,alpha'-Trehalose 6-phosphate. UDP-glucose + alpha-D-Glucose 6-phosphate <=> UDP + alpha,alpha'-Trehalose 6-phosphate (R02737, EC 2.4.1.15). Catalysed by trehalose 6-phosphate synthase: PSNIH2_06125.
alpha,alpha'-Trehalose 6-phosphate => D-Glucose + D-Glucose 6-phosphate. H2O + alpha,alpha'-Trehalose 6-phosphate <=> D-Glucose + D-Glucose 6-phosphate (R00837, EC 3.2.1.93). Catalysed by trehalose-6-phosphate hydrolase: PSNIH2_15715.
alpha,alpha-Trehalose => alpha,alpha'-Trehalose 6-phosphate. alpha,alpha-Trehalose + Protein N(pi)-phospho-L-histidine <=> alpha,alpha'-Trehalose 6-phosphate + Protein histidine (R02780, EC 2.7.1.201). Catalysed by sugar PTS system EIIA component: PSNIH2_03710; trehalose PTS system EIIBC or EIIBCA component: PSNIH2_18185.
Cellobiose => D-Glucose. Cellobiose + H2O <=> 2 D-Glucose (R00306, EC 3.2.1.21). Catalysed by beta-glucosidase: PSNIH2_11600.
Cellobiose => 6-Phospho-beta-D-glucosyl-(1,4)-D-glucose. Protein N(pi)-phospho-L-histidine + Cellobiose <=> Protein histidine + 6-Phospho-beta-D-glucosyl-(1,4)-D-glucose (R11172, EC 2.7.1.205). Catalysed by cellobiose PTS system EIIA component: PSNIH2_02010, PSNIH2_15730; cellobiose PTS system EIIB component: PSNIH2_02025, PSNIH2_08010, PSNIH2_15735; cellobiose PTS system EIIC component: PSNIH2_02015, PSNIH2_08015, PSNIH2_15720.
6-Phospho-beta-D-glucosyl-(1,4)-D-glucose => D-Glucose 6-phosphate + D-Glucose. 6-Phospho-beta-D-glucosyl-(1,4)-D-glucose + H2O <=> D-Glucose + D-Glucose 6-phosphate (R00839, EC 3.2.1.86). Catalysed by 6-phospho-beta-glucosidase: PSNIH2_15725; 6-phospho-beta-glucosidase: PSNIH2_01920, PSNIH2_02020, PSNIH2_03895, PSNIH2_08020, PSNIH2_15445.
Cellodextrin => Cellobiose + D-Glucose. Cellodextrin + (n-2) H2O <=> (n-2) D-Glucose + Cellobiose (R02887, EC 3.2.1.21). Catalysed by beta-glucosidase: PSNIH2_11600.
Starch <=> Dextrin + Maltose (R02112, EC 3.2.1.1). Catalysed by alpha-amylase: PSNIH2_05880.
Maltose => D-Glucose. Maltose + H2O <=> 2 D-Glucose (R00028, EC 3.2.1.20). Catalysed by alpha-glucosidase: PSNIH2_03290.
Maltose => Maltose 6'-phosphate. Protein N(pi)-phospho-L-histidine + Maltose <=> Protein histidine + Maltose 6'-phosphate (R04111, EC 2.7.1.208). Catalysed by sugar PTS system EIIA component: PSNIH2_03710; maltose/glucose PTS system EIICB component: PSNIH2_07665.
Maltose => D-Glucose + Amylose. Amylose + n D-Glucose <=> n Maltose (R05196, EC 2.4.1.25). Catalysed by 4-alpha-glucanotransferase: malQ.
Maltodextrin => Maltose. Maltodextrin + H2O <=> Maltose (R11262, EC 3.2.1.1). Catalysed by alpha-amylase: PSNIH2_05880.
Sucrose => D-Glucose + D-Fructose. Sucrose + H2O <=> D-Fructose + D-Glucose (R00801, EC 3.2.1.20, 3.2.1.26). Catalysed by alpha-glucosidase: PSNIH2_03290; beta-fructofuranosidase: PSNIH2_00045.
D-Fructose => D-Fructose 6-phosphate. ATP + D-Fructose <=> ADP + D-Fructose 6-phosphate (R00760, EC 2.7.1.4). Catalysed by fructokinase: PSNIH2_00060, PSNIH2_12910.
Sucrose => Sucrose 6-phosphate. Sucrose + Protein N(pi)-phospho-L-histidine <=> Sucrose 6-phosphate + Protein histidine (R00811, EC 2.7.1.211). Catalysed by sucrose PTS system EIIBCA or EIIBC component: PSNIH2_00050.
Sucrose 6-phosphate => D-Fructose + D-Glucose 6-phosphate. Sucrose 6-phosphate + H2O <=> D-Fructose + D-Glucose 6-phosphate (R03921, EC 3.2.1.26). Catalysed by beta-fructofuranosidase: PSNIH2_00045.
UDP-glucose => Cellulose. UDP-glucose + Cellulose <=> UDP + Cellulose (R02889, EC 2.4.1.12). Catalysed by cellulose synthase (UDP-forming): bcsA (PSNIH2_18000).
beta-D-Glucoside => D-Glucose. beta-D-Glucoside + H2O <=> D-Glucose + ROH (R03527, EC 3.2.1.21). Catalysed by beta-glucosidase: PSNIH2_11600.

This pathway is Starch and sucrose metabolism - Pantoea sp. PSNIH2.
KEGG pathway panp00500
Class: Metabolism > Carbohydrate metabolism

[Modules complete in this genome]
Trehalose biosynthesis, D-glucose-1P => trehalose (M00565)
Glycogen degradation, glycogen => glucose-6P (M00855)
Glycogen biosynthesis, glucose-1P => glycogen/starch (M00854)
